De Novo Triacylglycerol Biosynthesis TG(18:0/20:3(8Z,11Z,14Z)/20:2(11Z,14Z)) (PW141890)

Organism: Mus musculus
Category: Metabolic
Propagated by homology from PW033902

Summary:
A triglyceride (TG, triacylglycerol, TAG, or triacylglyceride) is an ester derived from glycerol and three fatty acids. Triglycerides are the main constituents of body fat in humans and other animals, as well as vegetable fat. They are also present in the blood to enable the bidirectional transference of adipose fat and blood glucose from the liver, and are a major component of human skin oils. (Wikipedia) De novo biosynthesis of triglycerides is also known as the phosphatidic acid pathway, and it is mainly associated with the liver and adipose tissue. All membrane-localized enzymes are coloured dark green in the image. First, dihydroxyacetone phosphate (or glycerone phosphate) from glycolysis is used by the cytosolic enzyme glycerol-3-phosphate dehydrogenase [NAD(+)] to synthesize sn-glycerol 3-phosphate. Second, the mitochondrial outer membrane enzyme glycerol-3-phosphate acyltransferase esterifies an acyl-group to the sn-1 position of sn-glycerol 3-phosphate to form 1-acyl-sn-glycerol 3-phosphate (lysophosphatidic acid or LPA). The next three steps are localized to the endoplasmic reticulum membrane. The enzyme 1-acyl-sn-glycerol-3-phosphate acyltransferase converts LPA into phosphatidic acid (1,2-diacyl-sn-glycerol 3-phosphate) by esterifying an acyl-group to the sn-2 position of the glycerol backbone. Next, magnesium-dependent phosphatidate phosphatase catalyzes the conversion of phosphatidic acid into diacylglycerol. Last, the enzyme diacylglycerol O-acyltransferase synthesizes triacylglycerol from diacylglycerol and a fatty acyl-CoA.

Reactions among these elements:
1. Dihydroxyacetone phosphate + NADH => Glycerol 3-phosphate + NAD; enzyme: Glycerol-3-phosphate dehydrogenase [NAD(+)], cytoplasmic (Gpd1)
2. Stearoyl-CoA + Glycerol 3-phosphate => Coenzyme A + LysoPA(18:0/0:0); enzyme: Glycerol-3-phosphate acyltransferase (Gpam), glycerol-3-phosphate acyltransferase
3. LysoPA(18:0/0:0) + Dihomo-γ-Linolenoyl-CoA => Coenzyme A + PA(18:0/20:3(8Z,11Z,14Z)); enzyme: 1-Acyl-sn-glycerol-3-phosphate acyltransferase (Agpat2)
4. PA(18:0/20:3(8Z,11Z,14Z)) + Water => DG(18:0/20:3(8Z,11Z,14Z)/0:0) + Phosphate; enzyme: Phosphatidate phosphatase (Lpin1)
5. DG(18:0/20:3(8Z,11Z,14Z)/0:0) + Eicosadienoyl-CoA => TG(18:0/20:3(8Z,11Z,14Z)/20:2(11Z,14Z)) + Coenzyme A; enzyme: Diacylglycerol O-acyltransferase

Proteins:
Glycerol-3-phosphate dehydrogenase [NAD(+)], cytoplasmic (Gpd1, P13707); Glycerol-3-phosphate dehydrogenase [NAD(+)], cytoplasmic (Gpd1, Q5DTS5); Glycerol-3-phosphate acyltransferase; 1-acyl-sn-glycerol-3-phosphate acyltransferase

Genes in the diagram:
Gpam, Agpat1, Lpin1, Dgat1

Metabolites:
Coenzyme A; DG(18:0/20:3(8Z,11Z,14Z)/0:0); Dihomo-γ-Linolenoyl-CoA; Dihydroxyacetone phosphate; Eicosadienoyl-CoA; Glycerol 3-phosphate; Hydrogen Ion; LysoPA(18:0/0:0); NAD; NADH; PA(18:0/20:3(8Z,11Z,14Z)); Phosphate; Stearoyl-CoA; TG(18:0/20:3(8Z,11Z,14Z)/20:2(11Z,14Z)); Water